Terpenoid backbone biosynthesis in an organism or community that the file does not name
Subsystem of SRR9205943.asm1 (Gibbons-Lab/2021_microbiome_course_data), a genome-scale metabolic model of an organism or community that the file does not name. It holds 3 reactions and 3 genes.
The model file names no subsystems; reactions are grouped by the subsystem or pathway that their identifiers have in BiGG, VMH, KEGG or MetaCyc, so a group may be only a fragment of its pathway.

reaction | equation | compartment | EC | gene rule | PMID
Geranylgeranyltranstransferase | Geranylgeranyl diphosphate + Isopentenyl diphosphate → All trans Pentaprenyl diphosphate + Diphosphate | cytosol | 2.5.1.81 | k141_175_9 or k141_201_20 | -
Trans pentaprenyltranstransferase | Isopentenyl diphosphate + All trans Pentaprenyl diphosphate → All trans Hexaprenyl diphosphate + Diphosphate | cytosol | 2.5.1.- | k141_175_9 | -
2C-methyl-D-erythritol 2,4 cyclodiphosphate dehydratase | 2-C-methyl-D-erythritol 2,4-cyclodiphosphate + NADPH → 1-hydroxy-2-methyl-2-(E)-butenyl 4-diphosphate + H2O + NADP+ | cytosol | - | k141_343_2 | -

Genes: k141_175_9, k141_201_20, k141_343_2